Cardiolipin Biosynthesis CL(18:4(6Z,9Z,12Z,15Z)/16:1(9Z)/16:1(9Z)/20:2(11Z,14Z)) (SMP0659808)

Organism: Rattus norvegicus
Category: Metabolite Pathway / Metabolic
Propagated by homology from SMP0219274

Summary
Cardiolipin (CL) is an important component of the inner mitochondrial membrane where it constitutes about 20% of the total lipid composition. It is essential for the optimal function of numerous enzymes that are involved in mitochondrial energy metabolism (Wikipedia). Cardiolipin biosynthesis occurs mainly in the mitochondria, but there also exists an alternative synthesis route for CDP-diacylglycerol that takes place in the endoplasmic reticulum. This second route may supplement this pathway. All membrane-localized enzymes are coloured dark green in the image. First, dihydroxyacetone phosphate (or glycerone phosphate) from glycolysis is used by the cytosolic enzyme glycerol-3-phosphate dehydrogenase [NAD(+)] to synthesize sn-glycerol 3-phosphate. Second, the mitochondrial outer membrane enzyme glycerol-3-phosphate acyltransferase esterifies an acyl-group to the sn-1 position of sn-glycerol 3-phosphate to form 1-acyl-sn-glycerol 3-phosphate (lysophosphatidic acid or LPA). Third, the enzyme 1-acyl-sn-glycerol-3-phosphate acyltransferase converts LPA into phosphatidic acid (PA or 1,2-diacyl-sn-glycerol 3-phosphate) by esterifying an acyl-group to the sn-2 position of the glycerol backbone. PA is then transferred to the inner mitochondrial membrane to continue cardiolipin synthesis. Fourth, magnesium-dependent phosphatidate cytidylyltransferase catalyzes the conversion of PA into CDP-diacylglycerol. Fifth, CDP-diacylglycerol--glycerol-3-phosphate 3-phosphatidyltransferase synthesizes phosphatidylglycerophosphate (PGP). Sixth, phosphatidylglycerophosphatase and protein-tyrosine phosphatase dephosphorylates PGP to form phosphatidylglycerol (PG). Last, cardiolipin synthase catalyzes the synthesis of cardiolipin by transferring a phosphatidyl group from a second CDP-diacylglycerol to PG. It requires a divalent metal cation cofactor.

References
PMID 15057822, PMID 22673903, PMID 15489334, PMID 15632090